Purine catabolism in Streptococcus agalactiae LMG 14609
Subsystem of AGORA2 Streptococcus agalactiae LMG 14609, a genome-scale metabolic model of Streptococcus agalactiae LMG 14609, version 2.01. It holds 14 reactions and 13 genes.

1. 5aizc decarboxylase (5AIZCDC), EC 4.1.1.21
   5-amino-1-(5-phospho-D-ribosyl)imidazole-4-carboxylate + H+ → 5-amino-1-(5-phospho-D-ribosyl)imidazole + CO2  (cytosol)
   Genes: (SAG0135_RS21875 and SAG0135_RS21880) or SAG0135_RS21875 or SAG0135_RS21880

2. 5-Hydroxyisourate amidohydrolase (5HISAH)
   5-Hydroxyisourate + H2O ⇌ 5-Hydroxy-2-oxo-4-ureido-2,5-dihydro-1H-imidazole-5-carboxylate + H+  (cytosol)
   Genes: WP_000275476.1 or SAG0135_RS20295

3. Adenosine Deaminase (ADA), EC 3.5.4.4
   Adenosine + H2O + H+ → Inosine + Ammonium  (cytosol)
   Genes: SAG0135_RS22085 or WP_000189639.1

4. Purine-Nucleoside Phosphorylase (Inosine) (PUNP5), EC 2.4.2.1, 2.4.2.15
   Inosine + phosphate ⇌ Hypoxanthine + alpha-D-Ribose 1-phosphate  (cytosol)
   Genes: WP_001866071.1

5. Purine-Nucleoside Phosphorylase (Deoxyinosine) (PUNP6), EC 2.4.2.1, 2.4.2.4
   Deoxyinosine + phosphate ⇌ 2-Deoxy-D-ribose 1-phosphate + Hypoxanthine  (cytosol)
   Genes: WP_001866071.1

6. Purine-Nucleoside Phosphorylase (Deoxyadenosine) (PUNP2), EC 2.4.2.1
   2-deoxyadenosine + phosphate ⇌ 2-Deoxy-D-ribose 1-phosphate + Adenine  (cytosol)
   Genes: WP_001866071.1

7. Purine-Nucleoside Phosphorylase (Deoxyguanosine) (PUNP4), EC 2.4.2.1, 2.4.2.4
   Deoxyguanosine + phosphate ⇌ 2-Deoxy-D-ribose 1-phosphate + Guanine  (cytosol)
   Genes: WP_001866071.1

8. Guanine Deaminase (GUAD), EC 3.5.4.3
   Guanine + H2O + H+ → Ammonium + Xanthine  (cytosol)
   Genes: WP_000189639.1 or SAG0135_RS22085

9. Xanthine hydrolysis (XNTHNH)
   H2O + Xanthine ⇌ 5-Ureido-4-imidazole carboxylate + H+  (cytosol)
   Genes: SAG0135_RS19175

10. xanthine phosphoribosyltransferase (XPPT), EC 2.4.2.22, 2.4.2.8
   5-Phospho-alpha-D-ribose 1-diphosphate + Xanthine → Diphosphate + Xanthosine 5-phosphate  (cytosol)
   Genes: (SAG0135_RS15080 or hpt) or (SAG0135_RS20480 or QOR44_RS05425)

11. Purine-Nucleoside Phosphorylase (Guanosine) (PUNP3), EC 2.4.2.1, 2.4.2.15
   Guanosine + phosphate ⇌ Guanine + alpha-D-Ribose 1-phosphate  (cytosol)
   Genes: WP_001866071.1

12. Purine nucleoside:orthophosphate ribosyltransferase (PNSDOPRT)
   Nebularine + phosphate ⇌ Purine + alpha-D-Ribose 1-phosphate  (cytosol)
   Genes: WP_001866071.1

13. N-Formiminoglycine hydroxylase (FGLYH)
   N-Formimidoylglycine ⇌ 4-Imidazolone + H2O + H+  (cytosol)
   Genes: SAG0135_RS19175

14. 5-Nucleotidase (IMP) (NTD11), EC 3.1.3.5, 3.1.3.99
   H2O + IMP → Inosine + phosphate  (cytosol)
   Genes: SAG0135_RS13070